EMBL GEMs Bacillus flexus KLBMP 4941: Pyrimidine metabolism
Organism: Bacillus flexus KLBMP 4941
3 reactions and 2 genes.
The model file names no subsystems; reactions are grouped by the subsystem or pathway that their identifiers have in BiGG, VMH, KEGG or MetaCyc, so a group may be only a fragment of its pathway.

1. DCMP deaminase, EC 3.5.4.12
   DCMP + H+ + H2O <-> DUMP + Ammonium  (cytosol)
   Genes: LZP85_RS15620

2. ITP:cytidine 5'-phosphotransferase, EC 2.7.1.48
   Cytidine + ITP -> CMP + H+ + IDP  (cytosol)
   Genes: udk

3. Uridine kinase (ITP:Uridine), EC 2.7.1.48
   ITP + Uridine -> H+ + IDP + UMP  (cytosol)
   Genes: udk

Genes: LZP85_RS15620, udk